Streptococcus pneumoniae D39 Genome-Scale Metabolic Model (khoa-yelo/StrPne): Alanine and Aspartate Metabolism
Organism: Streptococcus pneumoniae D39
4 reactions and 4 genes.
The model file names no subsystems; reactions are grouped by the subsystem or pathway that their identifiers have in BiGG, VMH, KEGG or MetaCyc, so a group may be only a fragment of its pathway.

1. L-alanine transaminase (ALATA_L), EC 2.6.1.2
   L-Alanine + 2-Oxoglutarate <-> L-Glutamate + Pyruvate  (cytosol)
   Genes: SPD_1791

2. alanine racemase (ALAR), EC 5.1.1.1
   L-Alanine <-> D-Alanine  (cytosol)
   Genes: SPD_1508

3. aspartate--ammonia ligase (ASNS2), EC 6.3.1.1
   L-Aspartate + ATP + Ammonium -> L-Asparagine + AMP + H+ + Diphosphate  (cytosol)
   Genes: SPD_1768

4. L-asparaginase (ASNN), EC 3.5.1.1
   L-Asparagine + H2O -> L-Aspartate + Ammonium  (cytosol)
   Genes: SPD_1796